One subsystem of S_flexneri (behzadk/ParaGEM), a genome-scale metabolic model of an organism or community that the file does not name: 271 reactions and 14 genes (part 2 of 2).
The model file names no subsystems; reactions are grouped by the subsystem or pathway that their identifiers have in BiGG, VMH, KEGG or MetaCyc, so a group may be only a fragment of its pathway.

reaction | equation | compartment | EC | gene rule | PMID
L-glutamate transport via diffusion (extracellular to periplasm) | L-Glutamate [extracellular space] <=> L-Glutamate [periplasm] | several | - | AAP15835_1 or AAP16441_1 or AAP17354_1 or AAP17379_1 or AAP17382_1 or AAP17634_1 | -
Glyceraldehyde transport via diffusion (extracellular to periplasm) | D-Glyceraldehyde [extracellular space] <=> D-Glyceraldehyde [periplasm] | several | - | AAP15835_1 or AAP16441_1 or AAP17354_1 or AAP17379_1 or AAP17382_1 or AAP17634_1 | -
Glycine betaine transport via diffusion (extracellular to periplasm) | Glycine betaine [extracellular space] <=> Glycine betaine [periplasm] | several | - | AAP15835_1 or AAP16441_1 or AAP17354_1 or AAP17379_1 or AAP17382_1 or AAP17634_1 | -
Glycerol-2-phosphate transport via diffusion (extracellular to periplasm) | Glycerol 2-phosphate [extracellular space] <=> Glycerol 2-phosphate [periplasm] | several | - | AAP15835_1 or AAP16441_1 or AAP17354_1 or AAP17379_1 or AAP17382_1 or AAP17634_1 | -
Glycerol-3-phosphate transport via diffusion (extracellular to periplasm) | Glycerol 3-phosphate [extracellular space] <=> Glycerol 3-phosphate [periplasm] | several | - | AAP15835_1 or AAP16441_1 or AAP17354_1 or AAP17379_1 or AAP17382_1 or AAP17634_1 | -
D-glycerate transport via diffusion (extracellular to periplasm) | (R)-Glycerate [extracellular space] <=> (R)-Glycerate [periplasm] | several | - | AAP15835_1 or AAP16441_1 or AAP17354_1 or AAP17379_1 or AAP17382_1 or AAP17634_1 | -
Glycolate transport via diffusion (extracellular to periplasm) | Glycolate [extracellular space] <=> Glycolate [periplasm] | several | - | AAP15835_1 or AAP16441_1 or AAP17354_1 or AAP17379_1 or AAP17382_1 or AAP17634_1 | -
Glycerol transport via diffusion (extracellular to periplasm) | Glycerol [extracellular space] <=> Glycerol [periplasm] | several | - | AAP15835_1 or AAP16441_1 or AAP17354_1 or AAP17379_1 or AAP17382_1 or AAP17634_1 or AAP17985_1 or AAP19151_1 | -
Glycine transport via diffusion (extracellular to periplasm) | Glycine [extracellular space] <=> Glycine [periplasm] | several | - | AAP15835_1 or AAP16441_1 or AAP17354_1 or AAP17379_1 or AAP17382_1 or AAP17634_1 | -
GMP transport via diffusion (extracellular to periplasm) | GMP [extracellular space] <=> GMP [periplasm] | several | - | AAP15835_1 or AAP16441_1 or AAP17354_1 or AAP17379_1 or AAP17382_1 or AAP17634_1 | -
Guanosine transport via diffusion (extracellular to periplasm) | Guanosine [extracellular space] <=> Guanosine [periplasm] | several | - | AAP15835_1 or AAP16441_1 or AAP17354_1 or AAP17379_1 or AAP17382_1 or AAP17634_1 | -
Glutathione transport via diffusion (extracellular to periplasm) | Reduced glutathione [extracellular space] <=> Reduced glutathione [periplasm] | several | - | AAP15835_1 or AAP16441_1 or AAP17354_1 or AAP17379_1 or AAP17382_1 or AAP17634_1 | -
GTP transport via diffusion (extracellular to periplasm) | GTP [extracellular space] <=> GTP [periplasm] | several | - | AAP15835_1 or AAP16441_1 or AAP17354_1 or AAP17379_1 or AAP17382_1 or AAP17634_1 | -
Hydrogen peroxide transport via diffusion (external) | Hydrogen peroxide [extracellular space] <=> Hydrogen peroxide [periplasm] | several | - | AAP15835_1 or AAP16441_1 or AAP17354_1 or AAP17379_1 or AAP17382_1 or AAP17634_1 | -
H2O transport via diffusion (extracellular to periplasm) | H2O [extracellular space] <=> H2O [periplasm] | several | - | AAP15835_1 or AAP16073_1 or AAP16441_1 or AAP16471_1 or AAP17354_1 or AAP17379_1 or AAP17382_1 or AAP17634_1 or AAP17985_1 or AAP19151_1 (can also be spontaneous) | -
H2s transport via diffusion (extracellular to periplasm) | Hydrogen sulfide [extracellular space] <=> Hydrogen sulfide [periplasm] | several | - | AAP15835_1 or AAP16441_1 or AAP17354_1 or AAP17379_1 or AAP17382_1 or AAP17634_1 | -
Hydrogen transport via diffusion (extracellular to periplasm) | H2 [extracellular space] <=> H2 [periplasm] | several | - | AAP15835_1 or AAP16441_1 or AAP17354_1 or AAP17379_1 or AAP17382_1 or AAP17634_1 or AAP17985_1 or AAP19151_1 | -
Mercury (Hg+2) transport via diffusion (extracellular to periplasm) | Hg2+ [extracellular space] <=> Hg2+ [periplasm] | several | - | AAP15835_1 or AAP16441_1 or AAP17354_1 or AAP17379_1 or AAP17382_1 or AAP17634_1 | -
L-histidine transport via diffusion (extracellular to periplasm) | L-Histidine [extracellular space] <=> L-Histidine [periplasm] | several | - | AAP15835_1 or AAP16441_1 or AAP17354_1 or AAP17379_1 or AAP17382_1 or AAP17634_1 | -
L-homoserine transport via diffusion (extracellular to periplasm) | L-Homoserine [extracellular space] <=> L-Homoserine [periplasm] | several | - | AAP15835_1 or AAP16441_1 or AAP17354_1 or AAP17379_1 or AAP17382_1 or AAP17634_1 | -
3-(3-hydroxyphenyl)propionate transport via diffusion (extracellular to periplasm) | 3-(3-hydroxy-phenyl)propionate [extracellular space] <=> 3-(3-hydroxy-phenyl)propionate [periplasm] | several | - | AAP15835_1 or AAP16441_1 or AAP17354_1 or AAP17379_1 or AAP17382_1 or AAP17634_1 | -
Proton transport via diffusion (extracellular to periplasm) | H+ [extracellular space] <=> H+ [periplasm] | several | - | AAP15835_1 or AAP16441_1 or AAP17354_1 or AAP17379_1 or AAP17382_1 or AAP17634_1 or AAP17985_1 or AAP19151_1 | -
Hexanoate transport via diffusion (extracellular to periplasm) | Hexanoate (n-C6:0) [extracellular space] <=> Hexanoate (n-C6:0) [periplasm] | several | - | AAP15835_1 or AAP16441_1 or AAP17354_1 or AAP17379_1 or AAP17382_1 or AAP17634_1 | -
Hypoxanthine transport via diffusion (extracellular to periplasm) | Hypoxanthine [extracellular space] <=> Hypoxanthine [periplasm] | several | - | AAP15835_1 or AAP16441_1 or AAP17354_1 or AAP17379_1 or AAP17382_1 or AAP17634_1 or AAP17985_1 or AAP19151_1 | -
Citrate transport via diffusion extracellular to periplasm | Isocitrate [extracellular space] <=> Isocitrate [periplasm] | several | - | AAP15835_1 or AAP17354_1 or AAP17382_1 or AAP17634_1 | -
L-idonate transport via diffusion (extracellular to periplasm) | L-Idonate [extracellular space] <=> L-Idonate [periplasm] | several | - | AAP15835_1 or AAP16441_1 or AAP17354_1 or AAP17379_1 or AAP17382_1 or AAP17634_1 | -
L-isoleucine transport via diffusion (extracellular to periplasm) | L-Isoleucine [extracellular space] <=> L-Isoleucine [periplasm] | several | - | AAP15835_1 or AAP16441_1 or AAP17354_1 or AAP17379_1 or AAP17382_1 or AAP17634_1 or AAP17985_1 or AAP19151_1 | -
IMP transport via diffusion (extracellular to periplasm) | IMP [extracellular space] <=> IMP [periplasm] | several | - | AAP15835_1 or AAP16441_1 or AAP17354_1 or AAP17379_1 or AAP17382_1 or AAP17634_1 | -
Indole transport via diffusion (extracellular to periplasm) | Indole [extracellular space] <=> Indole [periplasm] | several | - | AAP15835_1 or AAP16441_1 or AAP17354_1 or AAP17379_1 or AAP17382_1 or AAP17634_1 | -
Inositol transport via diffusion (extracellular to periplasm) | Myo-Inositol [extracellular space] <=> Myo-Inositol [periplasm] | several | - | AAP15835_1 or AAP16441_1 or AAP17354_1 or AAP17379_1 or AAP17382_1 or AAP17634_1 | -
Isethionate transport via diffusion (extracellular to periplasm) | Isethionic acid [extracellular space] <=> Isethionic acid [periplasm] | several | - | AAP15835_1 or AAP16441_1 or AAP17354_1 or AAP17379_1 or AAP17382_1 or AAP17634_1 or AAP17985_1 or AAP19151_1 | -
Potassium transport via diffusion (extracellular to periplasm) | Potassium [extracellular space] <=> Potassium [periplasm] | several | - | AAP15835_1 or AAP16441_1 or AAP17354_1 or AAP17379_1 or AAP17382_1 or AAP17634_1 or AAP17985_1 or AAP19151_1 | -
L-alanyl-D-glutamate transport via diffusion (extracellular to periplasm) | L-alanine-D-glutamate [extracellular space] <=> L-alanine-D-glutamate [periplasm] | several | - | AAP15835_1 or AAP16441_1 or AAP17354_1 or AAP17382_1 or AAP17634_1 | -
L-alanyl-L-glutamate transport via diffusion (extracellular to periplasm) | L-alanine-L-glutamate [extracellular space] <=> L-alanine-L-glutamate [periplasm] | several | - | AAP15835_1 or AAP16441_1 or AAP17354_1 or AAP17382_1 or AAP17634_1 | -
Lactose transport via diffusion (extracellular to periplasm) | Lactose [extracellular space] <=> Lactose [periplasm] | several | - | AAP15835_1 or AAP16441_1 or AAP17354_1 or AAP17379_1 or AAP17382_1 or AAP17634_1 | -
L-leucine transport via diffusion (extracellular to periplasm) | L-Leucine [extracellular space] <=> L-Leucine [periplasm] | several | - | AAP15835_1 or AAP16441_1 or AAP17354_1 or AAP17379_1 or AAP17382_1 or AAP17634_1 or AAP17985_1 or AAP19151_1 | -
Lipoate transport via diffusion (extracellular to periplasm) | Lipoate [extracellular space] <=> Lipoate [periplasm] | several | - | AAP15835_1 or AAP16441_1 or AAP17354_1 or AAP17382_1 or AAP17634_1 | -
L-lactate transport via diffusion (extracellular to periplasm) | L-Lactate [extracellular space] <=> L-Lactate [periplasm] | several | - | AAP15835_1 or AAP16441_1 or AAP17354_1 or AAP17379_1 or AAP17382_1 or AAP17634_1 | -
L-lysine transport via diffusion (extracellular to periplasm) | L-Lysine [extracellular space] <=> L-Lysine [periplasm] | several | - | AAP15835_1 or AAP16441_1 or AAP17354_1 or AAP17379_1 or AAP17382_1 or AAP17634_1 or AAP17985_1 or AAP19151_1 | -
L-Lyxose transport via diffusion (extracellular to periplasm) | L-Lyxose [extracellular space] <=> L-Lyxose [periplasm] | several | - | AAP15835_1 or AAP16441_1 or AAP17354_1 or AAP17379_1 or AAP17382_1 or AAP17634_1 | -
D-Malate transport via diffusion (extracellular to periplasm) | D-Malate [extracellular space] <=> D-Malate [periplasm] | several | - | AAP15835_1 or AAP16441_1 or AAP17354_1 or AAP17379_1 or AAP17382_1 or AAP17634_1 | -
Malate transport via diffusion (extracellular to periplasm) | L-Malate [extracellular space] <=> L-Malate [periplasm] | several | - | AAP15835_1 or AAP16441_1 or AAP17354_1 or AAP17379_1 or AAP17382_1 or AAP17634_1 | -
Mannose 6-phosphate transport via diffusion (extracellular to periplasm) | D-Mannose 6-phosphate [extracellular space] <=> D-Mannose 6-phosphate [periplasm] | several | - | AAP15835_1 or AAP16441_1 or AAP17354_1 or AAP17379_1 or AAP17382_1 or AAP17634_1 | -
2-O-alpha-mannosyl-D-glycerate transport via diffusion (extracellular to periplasm) | 2(alpha-D-Mannosyl)-D-glycerate [extracellular space] <=> 2(alpha-D-Mannosyl)-D-glycerate [periplasm] | several | - | AAP15835_1 or AAP16441_1 or AAP17354_1 or AAP17379_1 or AAP17382_1 or AAP17634_1 | -
D-mannose transport via diffusion (extracellular to periplasm) | D-Mannose [extracellular space] <=> D-Mannose [periplasm] | several | - | AAP15835_1 or AAP16441_1 or AAP17354_1 or AAP17379_1 or AAP17382_1 or AAP17634_1 | -
Melibiose transport via diffusion (extracellular to periplasm) | Melibiose [extracellular space] <=> Melibiose [periplasm] | several | - | AAP15835_1 or AAP16441_1 or AAP17354_1 or AAP17379_1 or AAP17382_1 or AAP17634_1 | -
Methanol transport via diffusion (extracellular to periplasm) | Methanol [extracellular space] <=> Methanol [periplasm] | several | - | AAP15835_1 or AAP16441_1 or AAP17354_1 or AAP17382_1 or AAP17634_1 or AAP17985_1 or AAP19151_1 | -
L-methionine S-oxide diffusion (extracellular) | L-Methionine Sulfoxide [extracellular space] <=> L-Methionine Sulfoxide [periplasm] | several | - | AAP15835_1 or AAP16441_1 or AAP17354_1 or AAP17379_1 or AAP17382_1 or AAP17634_1 | -
L-methionine R-oxide diffusion (extracellular) | L-methionine-R-sulfoxide [extracellular space] <=> L-methionine-R-sulfoxide [periplasm] | several | - | AAP15835_1 or AAP16441_1 or AAP17354_1 or AAP17379_1 or AAP17382_1 or AAP17634_1 | -
L-methionine transport via diffusion (extracellular to periplasm) | L-Methionine [extracellular space] <=> L-Methionine [periplasm] | several | - | AAP15835_1 or AAP16441_1 or AAP17354_1 or AAP17379_1 or AAP17382_1 or AAP17634_1 | -
Magnesium (Mg+2) transport via diffusion (extracellular to periplasm) | Magnesium [extracellular space] <=> Magnesium [periplasm] | several | - | AAP15835_1 or AAP16441_1 or AAP17354_1 or AAP17379_1 or AAP17382_1 or AAP17634_1 or AAP17985_1 or AAP19151_1 | -
Minocycline transport via diffusion (extracellular to periplasm) | Minocycline [extracellular space] <=> Minocycline [periplasm] | several | - | AAP15835_1 or AAP16441_1 or AAP17354_1 or AAP17382_1 or AAP17634_1 | -
Mannitol transport via diffusion (extracellular to periplasm) | D-Mannitol [extracellular space] <=> D-Mannitol [periplasm] | several | - | AAP15835_1 or AAP16441_1 or AAP17354_1 or AAP17379_1 or AAP17382_1 or AAP17634_1 | -
Manganese (Mn+2) transport via diffusion (extracellular to periplasm) | Mn2+ [extracellular space] <=> Mn2+ [periplasm] | several | - | AAP15835_1 or AAP16441_1 or AAP17354_1 or AAP17379_1 or AAP17382_1 or AAP17634_1 or AAP17985_1 or AAP19151_1 | -
Molybdate transport via diffusion (extracellular to periplasm) | Molybdate [extracellular space] <=> Molybdate [periplasm] | several | - | AAP15835_1 or AAP16441_1 or AAP17354_1 or AAP17379_1 or AAP17382_1 or AAP17634_1 or AAP17985_1 or AAP19151_1 | -
Methanesulfonate transport via diffusion (extracellular to periplasm) | Methanesulfonate [extracellular space] <=> Methanesulfonate [periplasm] | several | - | AAP15835_1 or AAP16441_1 or AAP17354_1 or AAP17379_1 or AAP17382_1 or AAP17634_1 or AAP17985_1 or AAP19151_1 | -
Nitrious oxide transport via diffusion (extracellular to periplasm) | Nitrous oxide [extracellular space] <=> Nitrous oxide [periplasm] | several | - | AAP15835_1 or AAP16441_1 or AAP17354_1 or AAP17379_1 or AAP17382_1 or AAP17634_1 | -
Nicotinic acid transport via diffusion (extracellular to periplasm) | Nicotinate [extracellular space] <=> Nicotinate [periplasm] | several | - | AAP15835_1 or AAP16441_1 or AAP17354_1 or AAP17379_1 or AAP17382_1 or AAP17634_1 | -
Sodium transport via diffusion (extracellular to periplasm) | Sodium [extracellular space] <=> Sodium [periplasm] | several | - | AAP15835_1 or AAP16441_1 or AAP17354_1 or AAP17379_1 or AAP17382_1 or AAP17634_1 or AAP17985_1 or AAP19151_1 | -
Ammonia transport via diffusion (extracellular to periplasm) | Ammonium [extracellular space] <=> Ammonium [periplasm] | several | - | AAP15835_1 or AAP16441_1 or AAP17354_1 or AAP17379_1 or AAP17382_1 or AAP17634_1 or AAP17985_1 or AAP19151_1 (can also be spontaneous) | -
Nickel transport via diffusion (extracellular to periplasm) | Nickel [extracellular space] <=> Nickel [periplasm] | several | - | AAP15835_1 or AAP16441_1 or AAP17354_1 or AAP17379_1 or AAP17382_1 or AAP17634_1 or AAP17985_1 or AAP19151_1 | -
NMN transport via diffusion (extracellular to periplasm) | NMN [extracellular space] <=> NMN [periplasm] | several | - | AAP15835_1 or AAP16441_1 or AAP17354_1 or AAP17379_1 or AAP17382_1 or AAP17634_1 | -
Nitrite transport via diffusion (extracellular to periplasm) | Nitrite [extracellular space] <=> Nitrite [periplasm] | several | - | AAP15835_1 or AAP16441_1 or AAP17354_1 or AAP17379_1 or AAP17382_1 or AAP17634_1 or AAP17985_1 or AAP19151_1 | -
Nitrate transport via diffusion (extracellular to periplasm) | Nitrate [extracellular space] <=> Nitrate [periplasm] | several | - | AAP15835_1 or AAP16441_1 or AAP17354_1 or AAP17379_1 or AAP17382_1 or AAP17634_1 or AAP17985_1 or AAP19151_1 | -
Nitric oxide transport via diffusion (extracellular to periplasm) | Nitric oxide [extracellular space] <=> Nitric oxide [periplasm] | several | - | AAP15835_1 or AAP16441_1 or AAP17354_1 or AAP17379_1 or AAP17382_1 or AAP17634_1 | -
Oxygen transport via diffusion (extracellular to periplasm) | O2 [extracellular space] <=> O2 [periplasm] | several | - | AAP15835_1 or AAP16441_1 or AAP17354_1 or AAP17379_1 or AAP17382_1 or AAP17634_1 | -
Oxaloacetate transport via diffusion extracellular to periplasm | Oxaloacetate [extracellular space] <=> Oxaloacetate [periplasm] | several | 5.3.2.2 | AAP15835_1 or AAP17354_1 or AAP17382_1 or AAP17634_1 | -
Octanoate transport via diffusion (extracellular to periplasm) | Octanoate (n-C8:0) [extracellular space] <=> Octanoate (n-C8:0) [periplasm] | several | - | AAP15835_1 or AAP16441_1 or AAP17354_1 or AAP17379_1 or AAP17382_1 or AAP17634_1 | -
Ornithine transport via diffusion (extracellular to periplasm) | Ornithine [extracellular space] <=> Ornithine [periplasm] | several | - | AAP15835_1 or AAP16441_1 or AAP17354_1 or AAP17379_1 or AAP17382_1 or AAP17634_1 | -
Orotate transport via diffusion (extracellular to periplasm) | Orotate [extracellular space] <=> Orotate [periplasm] | several | - | AAP15835_1 or AAP16441_1 or AAP17354_1 or AAP17379_1 or AAP17382_1 or AAP17634_1 | -
Phenethylacetaldehyde transport via diffusion (extracellular to periplasm) | Phenylacetaldehyde [extracellular space] <=> Phenylacetaldehyde [periplasm] | several | - | AAP15835_1 or AAP16441_1 or AAP17354_1 or AAP17379_1 or AAP17382_1 or AAP17634_1 | -
Phenethylamine transport via diffusion (extracellular to periplasm) | Phenethylamine [extracellular space] <=> Phenethylamine [periplasm] | several | - | AAP15835_1 or AAP16441_1 or AAP17354_1 or AAP17379_1 or AAP17382_1 or AAP17634_1 | -
L-phenylalanine transport via diffusion (extracellular to periplasm) | L-Phenylalanine [extracellular space] <=> L-Phenylalanine [periplasm] | several | - | AAP15835_1 or AAP16441_1 or AAP17354_1 or AAP17379_1 or AAP17382_1 or AAP17634_1 | -
Phosphate transport via diffusion (extracellular to periplasm) | Phosphate [extracellular space] <=> Phosphate [periplasm] | several | - | AAP15835_1 or AAP16441_1 or AAP17354_1 or AAP17379_1 or AAP17382_1 or AAP17634_1 or AAP17985_1 or AAP19151_1 | -
Pantothenate transport via diffusion (extracellular to periplasm) | (R)-Pantothenate [extracellular space] <=> (R)-Pantothenate [periplasm] | several | - | AAP15835_1 or AAP16441_1 or AAP17354_1 or AAP17379_1 or AAP17382_1 or AAP17634_1 | -
Propanal transport via diffusion (extracellular to periplasm) | Propanal [extracellular space] <=> Propanal [periplasm] | several | - | AAP15835_1 or AAP16441_1 or AAP17354_1 or AAP17379_1 or AAP17382_1 or AAP17634_1 | -
Propionate transport via diffusion | Propionate (n-C3:0) [extracellular space] <=> Propionate (n-C3:0) [periplasm] | several | - | AAP15835_1 or AAP16441_1 or AAP17354_1 or AAP17379_1 or AAP17382_1 or AAP17634_1 or AAP17985_1 or AAP19151_1 | -
3-phenylpropionate transport via diffusion (extracellular to periplasm) | Phenylpropanoate [extracellular space] <=> Phenylpropanoate [periplasm] | several | - | AAP15835_1 or AAP16441_1 or AAP17354_1 or AAP17379_1 or AAP17382_1 or AAP17634_1 | -
Phosphonate transport via diffusion (extracellular to periplasm) | Phosphonate [extracellular space] <=> Phosphonate [periplasm] | several | - | AAP15835_1 or AAP16441_1 or AAP17354_1 or AAP17379_1 or AAP17382_1 or AAP17634_1 | -
L-Prolinylglycine transport via diffusion (extracellular to periplasm) | L-Prolinylglycine [extracellular space] <=> L-Prolinylglycine [periplasm] | several | - | AAP15835_1 or AAP16441_1 or AAP17354_1 or AAP17379_1 or AAP17382_1 or AAP17634_1 | -
L-proline transport via diffusion (extracellular to periplasm) | L-Proline [extracellular space] <=> L-Proline [periplasm] | several | - | AAP15835_1 or AAP16441_1 or AAP17354_1 or AAP17379_1 or AAP17382_1 or AAP17634_1 | -
Psicoselysine transporter via diffusion (extracellular) | Psicoselysine [extracellular space] <=> Psicoselysine [periplasm] | several | - | AAP15835_1 or AAP16441_1 or AAP17354_1 or AAP17379_1 or AAP17382_1 or AAP17634_1 | -
Phospho-L-serine transport via diffusion (extracellular to periplasm) | O-Phospho-L-serine [extracellular space] <=> O-Phospho-L-serine [periplasm] | several | - | AAP15835_1 or AAP16441_1 or AAP17354_1 or AAP17379_1 or AAP17382_1 or AAP17634_1 | -
Putrescine transport via diffusion (extracellular to periplasm) | Putrescine [extracellular space] <=> Putrescine [periplasm] | several | - | AAP15835_1 or AAP16441_1 or AAP17354_1 or AAP17379_1 or AAP17382_1 or AAP17634_1 | -
Pyridoxamine transport via diffusion (extracellular) | Pyridoxamine [extracellular space] <=> Pyridoxamine [periplasm] | several | - | AAP15835_1 or AAP16441_1 or AAP17354_1 or AAP17382_1 or AAP17634_1 | -
Pyridoxine transport via diffusion (extracellular) | Pyridoxine [extracellular space] <=> Pyridoxine [periplasm] | several | - | AAP15835_1 or AAP16441_1 or AAP17354_1 or AAP17382_1 or AAP17634_1 | -
Pyridoxal transport via diffusion (extracellular) | Pyridoxal [extracellular space] <=> Pyridoxal [periplasm] | several | - | AAP15835_1 or AAP16441_1 or AAP17354_1 or AAP17382_1 or AAP17634_1 | -
Pyruvate transport via diffusion (extracellular to periplasm) | Pyruvate [extracellular space] <=> Pyruvate [periplasm] | several | - | AAP15835_1 or AAP16441_1 or AAP17354_1 or AAP17379_1 or AAP17382_1 or AAP17634_1 or AAP17985_1 or AAP19151_1 | -
Quinate transport via diffusion (extracellular to periplasm) | Quinate [extracellular space] <=> Quinate [periplasm] | several | - | AAP15835_1 or AAP16441_1 or AAP17354_1 or AAP17382_1 or AAP17634_1 | -
Ribose 5-phosphate transport via diffusion (extracellular to periplasm) | Alpha-D-Ribose 5-phosphate [extracellular space] <=> Alpha-D-Ribose 5-phosphate [periplasm] | several | - | AAP15835_1 or AAP16441_1 or AAP17354_1 or AAP17379_1 or AAP17382_1 or AAP17634_1 | -
Raffinose transport transport via diffusion extracellular to periplasm | Raffinose [extracellular space] <=> Raffinose [periplasm] | several | - | AAP15835_1 or AAP16441_1 or AAP17117_1 or AAP17354_1 or AAP17382_1 or AAP17634_1 | -
Ribose transport via diffusion (extracellular to periplasm) | D-Ribose [extracellular space] <=> D-Ribose [periplasm] | several | - | AAP15835_1 or AAP16441_1 or AAP17354_1 or AAP17379_1 or AAP17382_1 or AAP17634_1 | -
L-rhamnose transport via diffusion (extracellular to periplasm) | L-Rhamnose [extracellular space] <=> L-Rhamnose [periplasm] | several | - | AAP15835_1 or AAP16441_1 or AAP17354_1 or AAP17379_1 or AAP17382_1 or AAP17634_1 | -
D-sorbitol transport via diffusion (extracellular to periplasm) | D-Sorbitol [extracellular space] <=> D-Sorbitol [periplasm] | several | - | AAP15835_1 or AAP16441_1 or AAP17354_1 or AAP17379_1 or AAP17382_1 or AAP17634_1 | -
L-serine transport via diffusion (extracellular to periplasm) | L-Serine [extracellular space] <=> L-Serine [periplasm] | several | - | AAP15835_1 or AAP16441_1 or AAP17354_1 or AAP17379_1 or AAP17382_1 or AAP17634_1 | -
Shikimate transport via diffusion (extracellular to periplasm) | Shikimate [extracellular space] <=> Shikimate [periplasm] | several | - | AAP15835_1 or AAP16441_1 or AAP17354_1 or AAP17379_1 or AAP17382_1 or AAP17634_1 | -
Sulfite transport via diffusion (extracellular to periplasm) | Sulfite [extracellular space] <=> Sulfite [periplasm] | several | - | AAP15835_1 or AAP16441_1 or AAP17354_1 or AAP17379_1 or AAP17382_1 or AAP17634_1 or AAP17985_1 or AAP19151_1 | -
Sulfate transport via diffusion (extracellular to periplasm) | Sulfate [extracellular space] <=> Sulfate [periplasm] | several | - | AAP15835_1 or AAP16441_1 or AAP17354_1 or AAP17379_1 or AAP17382_1 or AAP17634_1 or AAP17985_1 or AAP19151_1 | -
Spermidine transport via diffusion (extracellular to periplasm) | Spermidine [extracellular space] <=> Spermidine [periplasm] | several | - | AAP15835_1 or AAP16441_1 or AAP17354_1 or AAP17379_1 or AAP17382_1 or AAP17634_1 | -
Succinate transport via diffusion (extracellular to periplasm) | Succinate [extracellular space] <=> Succinate [periplasm] | several | - | AAP15835_1 or AAP16441_1 or AAP17354_1 or AAP17379_1 or AAP17382_1 or AAP17634_1 | -
Sucrose transport transport via diffusion (extracellular to periplasm) | Sucrose [extracellular space] <=> Sucrose [periplasm] | several | - | AAP15835_1 or AAP16441_1 or AAP17354_1 or AAP17382_1 or AAP17634_1 | -
Sucrose transport via permease | Sucrose [periplasm] => Sucrose [cytosol] | several | - | AAP17429_1 | -
Sulfoaceate transport via diffusion (extracellular to periplasm) | Sulfoacetate [extracellular space] <=> Sulfoacetate [periplasm] | several | - | AAP15835_1 or AAP16441_1 or AAP17354_1 or AAP17379_1 or AAP17382_1 or AAP17634_1 or AAP17985_1 or AAP19151_1 | -
D Tagatose transport via diffusion extracellular to periplasm | D-Tagatose [extracellular space] <=> D-Tagatose [periplasm] | several | - | AAP15835_1 or AAP17354_1 or AAP17382_1 or AAP17634_1 | -
D-tartrate transport via diffusion (extracellular to periplasm) | D-tartrate [extracellular space] <=> D-tartrate [periplasm] | several | - | AAP15835_1 or AAP16441_1 or AAP17354_1 or AAP17382_1 or AAP17634_1 | -
Tartrate transport via diffusion (extracellular to periplasm) | L-tartrate [extracellular space] <=> L-tartrate [periplasm] | several | - | AAP15835_1 or AAP16441_1 or AAP17354_1 or AAP17379_1 or AAP17382_1 or AAP17634_1 | -
Taurine transport via diffusion (extracellular to periplasm) | Taurine [extracellular space] <=> Taurine [periplasm] | several | - | AAP15835_1 or AAP16441_1 or AAP17354_1 or AAP17379_1 or AAP17382_1 or AAP17634_1 or AAP17985_1 or AAP19151_1 | -
Thiocyanate transport via diffusion (extracellular to periplasm) | Thiocyanate [extracellular space] <=> Thiocyanate [periplasm] | several | - | AAP15835_1 or AAP16441_1 or AAP17354_1 or AAP17379_1 or AAP17382_1 or AAP17634_1 | -
Tetrathionate transport via diffusion extracellular to periplasm | Tetrathionate [extracellular space] <=> Tetrathionate [periplasm] | several | - | AAP15835_1 or AAP17354_1 or AAP17382_1 or AAP17634_1 | -
Thymidine transport via diffusion (extracellular to periplasm) | Thymidine [extracellular space] <=> Thymidine [periplasm] | several | - | AAP15835_1 or AAP16441_1 or AAP17354_1 or AAP17379_1 or AAP17382_1 or AAP17634_1 | -
Thiamine transport via diffusion (extracellular to periplasm) | Thiamin [extracellular space] <=> Thiamin [periplasm] | several | - | AAP15835_1 or AAP16441_1 or AAP17354_1 or AAP17379_1 or AAP17382_1 or AAP17634_1 | -
Phospho-L-threonine transport via diffusion (extracellular to periplasm) | L-Threonine O-3-phosphate [extracellular space] <=> L-Threonine O-3-phosphate [periplasm] | several | - | AAP15835_1 or AAP16441_1 or AAP17354_1 or AAP17379_1 or AAP17382_1 or AAP17634_1 | -
L-threonine transport via diffusion (extracellular to periplasm) | L-Threonine [extracellular space] <=> L-Threonine [periplasm] | several | - | AAP15835_1 or AAP16441_1 or AAP17354_1 or AAP17379_1 or AAP17382_1 or AAP17634_1 | -
Trimethylamine N-oxide transport via diffusion (extracellular to periplasm) | Trimethylamine N-oxide [extracellular space] <=> Trimethylamine N-oxide [periplasm] | several | - | AAP15835_1 or AAP16441_1 or AAP17354_1 or AAP17379_1 or AAP17382_1 or AAP17634_1 | -
Trimethylamine transport via diffusion (extracellular to periplasm) | Trimethylamine [extracellular space] <=> Trimethylamine [periplasm] | several | - | AAP15835_1 or AAP16441_1 or AAP17354_1 or AAP17379_1 or AAP17382_1 or AAP17634_1 | -
Trehalose transport via diffusion (extracellular to periplasm) | Trehalose [extracellular space] <=> Trehalose [periplasm] | several | - | AAP15835_1 or AAP16441_1 or AAP17354_1 or AAP17379_1 or AAP17382_1 or AAP17634_1 | -
L-tryptophan transport via diffusion (extracellular to periplasm) | L-Tryptophan [extracellular space] <=> L-Tryptophan [periplasm] | several | - | AAP15835_1 or AAP16441_1 or AAP17354_1 or AAP17379_1 or AAP17382_1 or AAP17634_1 | -
Thiosulfate transport via diffusion (extracellular to periplasm) | Thiosulfate [extracellular space] <=> Thiosulfate [periplasm] | several | - | AAP15835_1 or AAP16441_1 or AAP17354_1 or AAP17379_1 or AAP17382_1 or AAP17634_1 or AAP17985_1 or AAP19151_1 | -
Tetracycline transport via diffusion (extracellular to periplasm) | Tetracycline [extracellular space] <=> Tetracycline [periplasm] | several | - | AAP15835_1 or AAP16441_1 or AAP17354_1 or AAP17382_1 or AAP17634_1 | -
Tyramine transport via diffusion (extracellular to periplasm) | Tyramine [extracellular space] <=> Tyramine [periplasm] | several | - | AAP15835_1 or AAP16441_1 or AAP17354_1 or AAP17379_1 or AAP17382_1 or AAP17634_1 | -
Phopho-L-tyrosine transport via diffusion (extracellular to periplasm) | Phosphotyrosine [extracellular space] <=> Phosphotyrosine [periplasm] | several | - | AAP15835_1 or AAP16441_1 or AAP17354_1 or AAP17379_1 or AAP17382_1 or AAP17634_1 | -
L-tyrosine transport via diffusion (extracellular to periplasm) | L-Tyrosine [extracellular space] <=> L-Tyrosine [periplasm] | several | - | AAP15835_1 or AAP16441_1 or AAP17354_1 or AAP17379_1 or AAP17382_1 or AAP17634_1 | -
UDP-N-acetyl-D-glucosamine transport via diffusion (extracellular to periplasm) | UDP-N-acetyl-D-glucosamine [extracellular space] <=> UDP-N-acetyl-D-glucosamine [periplasm] | several | - | AAP15835_1 or AAP16441_1 or AAP17354_1 or AAP17379_1 or AAP17382_1 or AAP17634_1 | -
UDP-N-acetyl-D-galactosamine transport via diffusion (extracellular to periplasm) | UDP-N-acetyl-D-galactosamine [extracellular space] <=> UDP-N-acetyl-D-galactosamine [periplasm] | several | - | AAP15835_1 or AAP16441_1 or AAP17354_1 or AAP17379_1 or AAP17382_1 or AAP17634_1 | -
UDPgalactose transport via diffusion (extracellular to periplasm) | UDPgalactose [extracellular space] <=> UDPgalactose [periplasm] | several | - | AAP15835_1 or AAP16441_1 or AAP17354_1 or AAP17379_1 or AAP17382_1 or AAP17634_1 | -
UDP-D-glucuronate transport via diffusion (extracellular to periplasm) | UDP-D-glucuronate [extracellular space] <=> UDP-D-glucuronate [periplasm] | several | - | AAP15835_1 or AAP16441_1 or AAP17354_1 or AAP17379_1 or AAP17382_1 or AAP17634_1 | -
UDPglucose transport via diffusion (extracellular to periplasm) | UDPglucose [extracellular space] <=> UDPglucose [periplasm] | several | - | AAP15835_1 or AAP16441_1 or AAP17354_1 or AAP17379_1 or AAP17382_1 or AAP17634_1 | -
UMP transport via diffusion (extracellular to periplasm) | UMP [extracellular space] <=> UMP [periplasm] | several | - | AAP15835_1 or AAP16441_1 or AAP17354_1 or AAP17379_1 or AAP17382_1 or AAP17634_1 | -
Uracil transport via diffusion (extracellular to periplasm) | Uracil [extracellular space] <=> Uracil [periplasm] | several | - | AAP15835_1 or AAP16441_1 or AAP17354_1 or AAP17379_1 or AAP17382_1 or AAP17634_1 | -
Urea transport via diffusion (extracellular to periplasm) | Urea [extracellular space] <=> Urea [periplasm] | several | - | AAP15835_1 or AAP16441_1 or AAP17354_1 or AAP17379_1 or AAP17382_1 or AAP17634_1 | -
L-valine transport via diffusion (extracellular to periplasm) | L-Valine [extracellular space] <=> L-Valine [periplasm] | several | - | AAP15835_1 or AAP16441_1 or AAP17354_1 or AAP17379_1 or AAP17382_1 or AAP17634_1 or AAP17985_1 or AAP19151_1 | -
Xanthine transport via diffusion (extracellular to periplasm) | Xanthine [extracellular space] <=> Xanthine [periplasm] | several | - | AAP15835_1 or AAP16441_1 or AAP17354_1 or AAP17379_1 or AAP17382_1 or AAP17634_1 | -
XMP transport via diffusion (extracellular to periplasm) | Xanthosine 5'-phosphate [extracellular space] <=> Xanthosine 5'-phosphate [periplasm] | several | - | AAP15835_1 or AAP16441_1 or AAP17354_1 or AAP17379_1 or AAP17382_1 or AAP17634_1 | -
Xanthosine transport via diffusion (extracellular to periplasm) | Xanthosine [extracellular space] <=> Xanthosine [periplasm] | several | - | AAP15835_1 or AAP16441_1 or AAP17354_1 or AAP17379_1 or AAP17382_1 or AAP17634_1 | -
D-xylose transport via diffusion (extracellular to periplasm) | D-Xylose [extracellular space] <=> D-Xylose [periplasm] | several | - | AAP15835_1 or AAP16441_1 or AAP17354_1 or AAP17379_1 or AAP17382_1 or AAP17634_1 | -
L-xylulose transport via diffusion (extracellular to periplasm) | L-Xylulose [extracellular space] <=> L-Xylulose [periplasm] | several | - | AAP15835_1 or AAP16441_1 or AAP17354_1 or AAP17379_1 or AAP17382_1 or AAP17634_1 | -
Zinc (Zn+2) transport via diffusion (extracellular to periplasm) | Zinc [extracellular space] <=> Zinc [periplasm] | several | - | AAP15835_1 or AAP16441_1 or AAP17354_1 or AAP17379_1 or AAP17382_1 or AAP17634_1 or AAP17985_1 or AAP19151_1 | -

Subsystem: Transport, Outer Membrane Porin